One subsystem of Lactobacillus crispatus strain UMNLC6 (Tjmoutinho/Lactobacillus), a genome-scale metabolic model of Lactobacillus crispatus: 4 reactions and 5 genes.
The model file names no subsystems; reactions are grouped by the subsystem or pathway that their identifiers have in BiGG, VMH, KEGG or MetaCyc, so a group may be only a fragment of its pathway.

1. beta-D-Galactosyl-1,4-beta-D-glucosylceramide galactohydrolase, EC 3.2.1.23
   H2O + LacCer ⇌ Galactose + Glucocerebroside  (cytosol)
   Genes: 47770__SBML_DOTGSBML_DOT__peg_._1087 or 47770__SBML_DOTGSBML_DOT__peg_._1093

2. beta-D-Galactosyl-1,4-beta-D-glucosylceramide galactohydrolase, EC 3.2.1.23
   H2O + LacCer ⇌ beta D-Galactose + Glucocerebroside  (cytosol)
   Genes: 47770__SBML_DOTGSBML_DOT__peg_._1087 or 47770__SBML_DOTGSBML_DOT__peg_._1093

3. Sphingomyelin cholinephosphohydrolase, EC 3.1.4.12
   H2O + Sphingomyelin ⇌ H+ + Ceramide + Phosphocholine  (cytosol)
   Genes: 47770__SBML_DOTGSBML_DOT__peg_._1214

4. Acylneuraminyl hydrolase, EC 3.2.1.18
   Neu5Ac + Cerebroside ⇌ H2O + GM4  (cytosol)
   Genes: 47770__SBML_DOTGSBML_DOT__peg_._1011 or 47770__SBML_DOTGSBML_DOT__peg_._1111

Subsystem: Sphingolipid metabolism